One subsystem of iLJ478 (SBRG/bigg_models_data), a genome-scale metabolic model of Thermotoga maritima MSB8: 12 reactions and 10 genes.

- 2 D-Alanine + ATP <-> ADP + D-Alanyl-D-alanine + H+ + Phosphate in the cytosol. D-alanine-D-alanine ligase (reversible) (EC 6.3.2.4), encoded by TM_0259.
- D-Alanyl-D-alanine + ATP + UDP-N-acetylmuramoyl-L-alanyl-gamma-D-glutamyl-L-lysine -> ADP + Phosphate + UDP-N-acetylmuramoyl-L-alanyl-gamma-D-glutamyl-L-lysyl-D-alanyl-D-alanine in the cytosol. UDP-N-acetylmuramoyl-L-alanyl-D-glutamyl-L-lysyl-D-alanyl-D-alanine synthetase (gamma-glutamate) (EC 6.3.2.10), encoded by TM_0236.
- UDP-N-acetylmuramoyl-L-alanyl-gamma-D-glutamyl-L-lysyl-D-alanyl-D-alanine + Undecaprenyl phosphate -> Undecaprenyl-diphospho-N-acetylmuramoyl-L-alanyl-gamma-D-glutamyl-L-lysyl-D-alanyl-D-alanine + UMP in the cytosol. phospho-N-acetylmuramoyl-pentapeptide-transferase (gamma-glutamate) (EC 2.7.8.13), encoded by TM_0235.
- Undecaprenyl-diphospho-N-acetylmuramoyl-L-alanyl-gamma-D-glutamyl-L-lysyl-D-alanyl-D-alanine + UDP-N-acetyl-D-glucosamine -> H+ + Undecaprenyl-diphospho-N-acetylmuramoyl-(N-acetylglucosamine)-L-alanyl-gamma-D-glutamyl-L-lysyl-D-alanyl-D-alanine + UDP in the cytosol. UDP-N-acetylglucosamine-N-acetylmuramyl-(pentapeptide)pyrophosphoryl-undecaprenol N-acetylglucosamine transferase (EC 2.4.1.227), encoded by TM_0232.
- ATP + Ammonium + Undecaprenyl-diphospho-N-acetylmuramoyl-(N-acetylglucosamine)-L-alanyl-gamma-D-glutamyl-L-lysyl-D-alanyl-D-alanine -> ADP + H+ + Phosphate + Undecaprenyl-diphospho-N-acetylmuramoyl-(N-acetylglucosamine)-L-alanyl-D-isoglutaminyl-L-lysyl-D-alanyl-D-alanine in the cytosol. glutamine synthetase (uaaGgla) (EC 6.3.1.2, 6.3.5.-), encoded by TM_0943.
- Undecaprenyl-diphospho-N-acetylmuramoyl-(N-acetylglucosamine)-L-alanyl-gamma-D-glutamyl-L-lysyl-D-alanyl-D-alanine -> H+ + Peptidoglycan subunit of Thermotoga maritima + Undecaprenyl diphosphate in the cytosol. Peptidoglycan subunit synthesis, no gene assigned.
- H2O + Undecaprenyl diphosphate -> H+ + Phosphate + Undecaprenyl phosphate in the cytosol. undecaprenyl-diphosphatase, no gene assigned.
- Phosphoenolpyruvate + UDP-N-acetyl-D-glucosamine <-> Phosphate + UDP-N-acetyl-3-O-(1-carboxyvinyl)-D-glucosamine in the cytosol. UDP-N-acetylglucosamine 1-carboxyvinyltransferase reversible (EC 2.5.1.7), encoded by TM_0108.
- H+ + NADPH + UDP-N-acetyl-3-O-(1-carboxyvinyl)-D-glucosamine -> NADP+ + UDP-N-acetylmuramate in the cytosol. UDP-N-acetylenolpyruvoylglucosamine reductase (EC 1.3.1.98), encoded by TM_1714.
- L-Alanine + ATP + UDP-N-acetylmuramate -> ADP + H+ + Phosphate + UDP-N-acetylmuramoyl-L-alanine in the cytosol. UDP-N-acetylmuramoyl-L-alanine synthetase (EC 6.3.2.8), encoded by TM_0231.
- ATP + D-Glutamate + UDP-N-acetylmuramoyl-L-alanine -> ADP + H+ + Phosphate + UDP-N-acetylmuramoyl-L-alanyl-D-glutamate in the cytosol. UDP-N-acetylmuramoyl-L-alanyl-D-glutamate synthetase (EC 6.3.2.9), encoded by TM_0234.
- ATP + L-Lysine + UDP-N-acetylmuramoyl-L-alanyl-D-glutamate -> ADP + H+ + Phosphate + UDP-N-acetylmuramoyl-L-alanyl-gamma-D-glutamyl-L-lysine in the cytosol. UDP-N-acetylmuramoyl-L-alanyl-D-glutamyl-L-lysine synthetase (gamma-glutamate) (EC 6.3.2.7), encoded by TM_0237.

Genes: TM_0259, TM_0943, TM_0235, TM_0237, TM_0108, TM_0232, TM_0234, TM_0231, TM_1714, TM_0236

Subsystem: Peptidoglycan Biosynthesis